45254.7 (emmamglass/ProbioticsAndWomensHealth): Fructose and mannose metabolism
Organism: Indolivaga capnocytophagoides
18 reactions and 26 genes.
The model file names no subsystems; reactions are grouped by the subsystem or pathway that their identifiers have in BiGG, VMH, KEGG or MetaCyc, so a group may be only a fragment of its pathway.
Identifiers like marf:CJ739_2575 are KEGG genes, often of other species, which seem to stand in for this genome's matching genes.

- Levan + H2O <-> D-Fructose in the cytosol. beta-D-Fructan fructohydrolase (EC 3.2.1.80), encoded by marf:CJ739_2575 or dys:G7050_17255.
- ATP + D-Fructose <-> ADP + H+ + 6-O-phosphonato-beta-D-fructofuranose in the cytosol. ATP:D-fructose 6-phosphotransferase (EC 2.7.1.1, 2.7.1.4), encoded by pdi:BDI_1250 or bme:BMEI1779 or parc:CI960_09965 or dys:G7050_17245.
- PPi + 6-O-phosphonato-beta-D-fructofuranose <-> Phosphate + H+ + 1,6-di-O-phosphonato-beta-D-fructofuranose in the cytosol. Diphosphate:Beta-D-Fructose-6-Phosphate 1-Phosphotransferase (EC 2.7.1.90), encoded by dys:G7050_15990.
- D-mannose-6-phosphate <-> 6-O-phosphonato-beta-D-fructofuranose in the cytosol. D-mannose-6-phosphate aldose-ketose-isomerase (EC 5.3.1.8), encoded by dys:G7050_01975.
- ALPHA-D-GLUCOSE <-> D-Fructose in the cytosol. alpha-D-Glucose aldose-ketose-isomerase (EC 5.3.1.5), encoded by bvu:BVU_3953.
- ATP + D-Mannose <-> D-mannose-6-phosphate + ADP + H+ in the cytosol. ATP:D-mannose 6-phosphotransferase (EC 2.7.1.1, 2.7.1.7), encoded by pdi:BDI_1250 or parc:CI960_09965.
- D-Mannose1-phosphate <-> D-mannose-6-phosphate in the cytosol. D-Mannose 6-phosphate 1,6-phosphomutase (EC 5.4.2.8), encoded by dys:G7050_04900.
- L-Fuculose1-phosphate <-> Glycerone-phosphate + L-Lactaldehyde in the cytosol. L-Fuculose-1-Phosphate Lactaldehyde-Lyase (EC 4.1.2.17), encoded by beo:BEH_13105.
- D-fructose-1-phosphate <-> D-Glyceraldehyde + Glycerone-phosphate in the cytosol. D-Fructose 1-phosphate D-glyceraldehyde-3-phosphate-lyase (EC 4.1.2.13), encoded by dys:G7050_14720 or dys:G7050_13700.
- L-Rhamnulose 1-phosphate <-> Glycerone-phosphate + L-Lactaldehyde in the cytosol. L-Rhamnulose-1-phosphate lactaldehyde-lyase (EC 4.1.2.19), encoded by dys:G7050_00605.
- L-Fucose <-> L-Fuculose in the cytosol. L-Fucose Aldose-Ketose-Isomerase (EC 5.3.1.25, 5.3.1.3), encoded by dys:G7050_15055.
- D-Mannose1-phosphate + GTP -> PPi + GDP-mannose in the cytosol. Mannose-1-Phosphate Guanylyltransferase (EC 2.7.7.13), encoded by fpa:FPR_28540 or ful:C4N20_04100 or dys:G7050_05800.
- GDP-mannose -> H2O + GDP-4-dehydro-D-rhamnose in the cytosol. GDP-D-mannose 4,6-dehydratase (EC 4.2.1.47), encoded by dys:G7050_03385 or hty:BN2458_PEG0800.
- GDP-4-dehydro-D-rhamnose + NADPH + H+ <-> GDP-L-fucose + NADP in the cytosol. GDP-L-fucose synthase (EC 1.1.1.271), encoded by dys:G7050_03380.
- D-Allose 6-phosphate <-> Allulose 6-phosphate in the cytosol. D-Allose-6-Phosphate Aldose-Ketose-Isomerase (EC 5.3.1.-), encoded by dys:G7050_16260.
- alpha-L-Rhamnose <-> L-Rhamnulose in the cytosol. L-Rhamnose ketol-isomerase (EC 5.3.1.14), encoded by dys:G7050_00620.
- L-Rhamnulose + ATP <-> L-Rhamnulose 1-phosphate + ADP + H+ in the cytosol. ATP:L-rhamnulose 1-phosphotransferase (EC 2.7.1.5), encoded by dys:G7050_15045 or ald:GFH31_11095.
- NAD + L-Fucose <-> L-Fucono-1,5-lactone + NADH + H+ in the cytosol. L-fucose:NAD+ 1-oxidoreductase (EC 1.1.1.122), encoded by sof:NCTC11214_00914.

Genes: dys:G7050_15045, ald:GFH31_11095, marf:CJ739_2575, dys:G7050_17255, pdi:BDI_1250, parc:CI960_09965, bme:BMEI1779, dys:G7050_17245, dys:G7050_03380, beo:BEH_13105, bvu:BVU_3953, dys:G7050_14720, dys:G7050_13700, dys:G7050_03385, hty:BN2458_PEG0800, dys:G7050_15055, fpa:FPR_28540, ful:C4N20_04100, dys:G7050_05800, dys:G7050_00605, dys:G7050_16260, dys:G7050_15990, dys:G7050_01975, dys:G7050_00620, sof:NCTC11214_00914, dys:G7050_04900